Phenylalanine metabolism in Citrobacter amalonaticus Y19
Subsystem of AGORA2 Citrobacter amalonaticus Y19, a genome-scale metabolic model of Citrobacter amalonaticus Y19, version 2.01. It holds 13 reactions and 18 genes.

1. 3-deoxy-D-arabino-heptulosonate 7-phosphate synthetase, EC 4.1.2.15
   D-Erythrose 4-phosphate + H2O + Phosphoenolpyruvate -> 2-Dehydro-3-deoxy-D-arabino-heptonate 7-phosphate + phosphate  (cytosol)
   Genes: (g.240294.CDS.1875 or g.240294.CDS.4929 or g.240294.CDS.4873) and unknown genes

2. 3-dehydroquinate synthase, EC 4.2.3.4
   2-Dehydro-3-deoxy-D-arabino-heptonate 7-phosphate -> 3-Dehydroquinate + phosphate  (cytosol)
   Genes: g.240294.CDS.549

3. 3-dehydroquinate dehydratase, irreversible, EC 4.2.1.10
   3-Dehydroquinate -> 3-Dehydroshikimate + H2O  (cytosol)
   Genes: g.240294.CDS.1957

4. shikimate dehydrogenase, EC 1.1.1.25
   3-Dehydroshikimate + H+ + NADPH <-> NADP+ + Shikimate  (cytosol)
   Genes: g.240294.CDS.1773 or g.240294.CDS.1315 or g.240294.CDS.4786

5. shikimate kinase, EC 2.7.1.71
   ATP + Shikimate -> ADP + H+ + Shikimate 5-phosphate  (cytosol)
   Genes: g.240294.CDS.421 or g.240294.CDS.4320

6. 3-phosphoshikimate 1-carboxyvinyltransferase, EC 2.5.1.19
   Phosphoenolpyruvate + Shikimate 5-phosphate <-> 5-O-(1-Carboxyvinyl)-3-phosphoshikimate + phosphate  (cytosol)
   Genes: g.240294.CDS.2703

7. chorismate synthase, EC 4.2.3.5
   5-O-(1-Carboxyvinyl)-3-phosphoshikimate -> chorismate + phosphate  (cytosol)
   Genes: g.240294.CDS.4884

8. chorismate mutase, EC 5.4.99.5
   chorismate -> Prephenate  (cytosol)

9. L-arogenate:2-oxoglutarate aminotransferase, EC 2.6.1.57
   L-Arogenate + Oxaloacetate <-> L-aspartate + Prephenate  (cytosol)
   Genes: g.240294.CDS.829 or g.240294.CDS.1253

10. prephenate dehydratase, EC 4.2.1.51
   H+ + Prephenate -> CO2 + H2O + keto-phenylpyruvate  (cytosol)
   Genes: g.240294.CDS.4545

11. Phenylalanine Transaminase, EC 2.6.1.1, 2.6.1.42, 2.6.1.5, 2.6.1.57, 2.6.1.58, 2.6.1.9
   2-Oxoglutarate + L-phenylalanine <-> L-glutamate + keto-phenylpyruvate  (cytosol)
   Genes: g.240294.CDS.829 or (unknown gene and g.240294.CDS.3271)

12. L-Phenylalanine Carboxy-Lyase, EC 4.1.1.28, 4.1.1.53
   H+ + L-phenylalanine -> CO2 + 2-phenylethanamine  (cytosol)
   Genes: g.240294.CDS.1751

13. Quinate:pyrroloquinoline-quinone 5-oxidoreductase, EC 1.1.99.25
   Pyrroloquinoline-quinone + Quinate -> 3-Dehydroquinate + Reduced pyrroloquinoline-quinone  (cytosol)
   Genes: g.240294.CDS.4342

Genes: g.240294.CDS.4884, g.240294.CDS.1875, g.240294.CDS.4929, g.240294.CDS.4873, g.240294.CDS.549, g.240294.CDS.1957, g.240294.CDS.829, g.240294.CDS.1253, g.240294.CDS.3271, g.240294.CDS.1751, g.240294.CDS.4545, g.240294.CDS.2703, g.240294.CDS.4342, g.240294.CDS.1773, g.240294.CDS.1315, g.240294.CDS.4786, g.240294.CDS.421, g.240294.CDS.4320